Pathway: Cationic antimicrobial peptide (CAMP) resistance - Alteromonas mediterranea DE1
KEGG pathway amaa01503
Organism: Alteromonas mediterranea DE1 (Prokaryotes > Bacteria > other Gammaproteobacteria > Alteromonas)
Genes are placed on KEGG's reference pathway by orthology. The organism may not use every step.
Class: Human Diseases > Drug resistance: antimicrobial

Interactions and regulation (reference wiring, genes placed by orthology):
Key: -> activation, -| inhibition, => induced expression, =| repressed expression, --- binding, -+- dissociation, ..> indirect effect, -/- lost interaction, ... state change.
C18G peptide -> amad1_07310 [phoQ]
amad1_07310 [phoQ] -> amad1_07315 [phoP]
amad1_05525 [sapA] --- amad1_05520 [sapB]
amad1_02430 [cpxA] -> amad1_02425 [cpxR]
amad1_02425 [cpxR] => amad1_18800 [amiABC]; amad1_03380 [dsbA]
amad1_05510 [sapD] --- amad1_05520 [sapB]
amad1_05505 [sapF] --- amad1_05515 [sapC]
amad1_00885 [acrA] group (amad1_00885 [acrA], amad1_03440 [acrA], amad1_04090 [acrA], amad1_06760 [acrA], amad1_11620 [acrA]) --- amad1_03445 [acrB] group (amad1_03445 [acrB], amad1_04095 [acrB], amad1_06755 [acrB], amad1_11625 [acrB])
the complex of amad1_00885 [acrA] group + amad1_03445 [acrB] group --- amad1_03175 [tolC]
amad1_04885 [lpxA] -> KDO2-lipid A

Genes:
amad1_07310: sensor histidine kinase [K07637; EC 2.7.13.3]
amad1_07315: response regulator in two-component regulatory system with PhoQ [K07660]
amad1_01670: sulfatase [K03760; EC 2.7.8.43]
amad1_05525: putative ABC transporter periplasmic peptide-binding protein [K19226]
amad1_05520: peptide ABC transporter membrane protein [K19227]
amad1_05515: peptide ABC transporter membrane protein [K19228]
amad1_05510: putative peptide ABC transporter ATP-binding protein [K19229]
amad1_05505: peptide ABC transporter ATP-binding protein [K19230]
amad1_02430: putative sensor histidine kinase protein [K07640; EC 2.7.13.3]
amad1_02425: transcriptional regulatory protein CpxR [K07662]
amad1_18800: N-acetylmuramoyl-L-alanine amidase [K01448; EC 3.5.1.28]
amad1_03380: thiol:disulfide interchange protein DsbA [K03673; EC 1.8.4.15]
amad1_03275: peptidyl-prolyl cis-trans isomerase
amad1_00885: acriflavine resistance protein a [K03585]
amad1_03440: HlyD family secretion protein [K03585]
amad1_04090: secretion protein HlyD [K03585]
amad1_06760: RND family efflux system membrane fusion protein [K03585]
amad1_11620: HlyD family secretion protein [K03585]
amad1_00890: acriflavine resistance protein
amad1_03445: RND family efflux transporter [K18138]
amad1_04095: hydrophobe/amphiphile efflux-1 (HAE1) family transporter [K18138]
amad1_06755: RND family efflux transporter [K18138]
amad1_11625: AcrB/AcrD/AcrF family protein [K18138]
amad1_03175: outer membrane channel protein [K12340]
amad1_04885: UDP-N-acetylglucosamine acyltransferase [K00677; EC 2.3.1.129]
